HepG2_ecModel_batch (SysBioChalmers/EnzymeConstrained_humanModels): Transport (part 40 of 78)
Organism: an organism or community that the file does not name
16366 reactions and 2061 genes.
The model file names no subsystems; reactions are grouped by the subsystem or pathway that their identifiers have in BiGG, VMH, KEGG or MetaCyc, so a group may be only a fragment of its pathway.

reaction | equation | compartment | EC | gene rule | PMID
HMR_0262No4: (No4) | 4.62963e-05 prot_Q5K4L6 [extracellular] + pmet_HMR_0262 [extracellular] => oleate [cytosol] | several | - | - | -
HMR_0266No4: (No4) | 4.62963e-05 prot_Q5K4L6 [extracellular] + pmet_HMR_0266 [extracellular] => elaidate [cytosol] | several | - | - | -
HMR_0270No4: (No4) | 4.62963e-05 prot_Q5K4L6 [extracellular] + pmet_HMR_0270 [extracellular] => (7Z)-octadecenoic acid [cytosol] | several | - | - | -
HMR_0274No4: (No4) | 4.62963e-05 prot_Q5K4L6 [extracellular] + pmet_HMR_0274 [extracellular] => (6Z,9Z)-octadecadienoic acid [cytosol] | several | - | - | -
HMR_0278No4: (No4) | 4.62963e-05 prot_Q5K4L6 [extracellular] + pmet_HMR_0278 [extracellular] => nonadecylic acid [cytosol] | several | - | - | -
HMR_0282No4: (No4) | 4.62963e-05 prot_Q5K4L6 [extracellular] + pmet_HMR_0282 [extracellular] => eicosanoate [cytosol] | several | - | - | -
HMR_0288No4: (No4) | 4.62963e-05 prot_Q5K4L6 [extracellular] + pmet_HMR_0288 [extracellular] => (13Z)-eicosenoic acid [cytosol] | several | - | - | -
HMR_0292No4: (No4) | 4.62963e-05 prot_Q5K4L6 [extracellular] + pmet_HMR_0292 [extracellular] => cis-gondoic acid [cytosol] | several | - | - | -
HMR_0296No4: (No4) | 4.62963e-05 prot_Q5K4L6 [extracellular] + pmet_HMR_0296 [extracellular] => 9-eicosenoic acid [cytosol] | several | - | - | -
draw_prot_Q5QJU3 | 31.3089 prot_pool [peroxisome] => prot_Q5QJU3 [extracellular] | several | - | ACER2 [unknown_582] | -
HMR_0716No3: (No3) | pmet_HMR_0716 [cytosol] + 3.04664e-05 prot_Q5QJU3 [extracellular] => fatty acid-LD-SM pool [cytosol] + phytosphingosine [cytosol] | several | - | - | -
HMR_0753No3: (No3) | 3.04664e-05 prot_Q5QJU3 [extracellular] + pmet_HMR_0753 [cytosol] => fatty acid-LD-SM pool [cytosol] + sphinganine [cytosol] | several | - | - | -
HMR_0753_REVNo3: (reversible) (No3) | 3.04664e-05 prot_Q5QJU3 [extracellular] + pmet_HMR_0753_REV [cytosol] => dihydroceramide pool [cytosol] + H2O [cytosol] | several | - | - | -
draw_prot_Q5SRE5 | 196.042 prot_pool [peroxisome] => prot_Q5SRE5 [extracellular] | several | - | NUP188 | -
HMR_7796No5: (No5) | pmet_HMR_7796 [cytosol] + 7.01459e-10 prot_Q5SRE5 [extracellular] => UTP [nucleus] | several | - | - | -
HMR_7796_REVNo5: (reversible) (No5) | 7.01459e-10 prot_Q5SRE5 [extracellular] + pmet_HMR_7796_REV [nucleus] => UTP [cytosol] | several | - | - | -
draw_prot_Q5SSQ6 | 16.6499 prot_pool [peroxisome] => prot_Q5SSQ6 [extracellular] | several | - | SAPCD1 [unknown_583] | -
HMR_0787No2: (No2) | pmet_HMR_0787 [lysosome] + 7.93651e-06 prot_Q5SSQ6 [extracellular] => ceramide pool [lysosome] + glucose [lysosome] | several | - | - | -
draw_prot_Q5ST30 | 118.489 prot_pool [peroxisome] => prot_Q5ST30 [extracellular] | several | - | VARS2 [unknown_584] | -
HMR_5150No1: (No1) | pmet_HMR_5150 [cytosol] + 5.55556e-06 prot_Q5ST30 [extracellular] => AMP [cytosol] + L-valyl-tRNA(val) [cytosol] + PPi [cytosol] | several | - | - | -
draw_prot_Q5SY16 | 79.3222 prot_pool [peroxisome] => prot_Q5SY16 [extracellular] | several | - | NOL9 | -
HMR_4182No3: (No3) | pmet_HMR_4182 [cytosol] + 8.68056e-05 prot_Q5SY16 [extracellular] => CMP [cytosol] + GDP [cytosol] | several | - | - | -
draw_prot_Q5T160 | 65.5047 prot_pool [peroxisome] => prot_Q5T160 [extracellular] | several | - | RARS2 | -
HMR_5132No2: (No2) | pmet_HMR_5132 [cytosol] + 1.79211e-05 prot_Q5T160 [extracellular] => AMP [cytosol] + L-arginyl-tRNA(arg) [cytosol] + PPi [cytosol] | several | - | - | -
draw_prot_Q5T2R2 | 46.2608 prot_pool [peroxisome] => prot_Q5T2R2 [extracellular] | several | - | PDSS1 | -
HMR_6901No1: (No1) | pmet_HMR_6901 [cytosol] + 2.41546e-05 prot_Q5T2R2 [extracellular] => all-trans-decaprenyl-diphosphate [cytosol] + 7 PPi [cytosol] | several | - | - | -
draw_prot_Q5T4B2 | 67.5914 prot_pool [peroxisome] => prot_Q5T4B2 [extracellular] | several | - | CERCAM | -
HMR_6983No4: (No4) | pmet_HMR_6983 [cytosol] + 0.000106838 prot_Q5T4B2 [extracellular] => CO2 [cytosol] + H2O [cytosol] + procollagen-5-hydroxy-L-lysine [cytosol] + succinate [cytosol] | several | - | - | -
draw_prot_Q5TAX3 | 185.164 prot_pool [peroxisome] => prot_Q5TAX3 [extracellular] | several | - | ZCCHC11 | -
HMR_7161No21: (No21) | pmet_HMR_7161 [cytosol] + 0.0911743 prot_Q5TAX3 [extracellular] => PPi [cytosol] + RNA [cytosol] | several | - | - | -
draw_prot_Q5TC12 | 36.4361 prot_pool [peroxisome] => prot_Q5TC12 [extracellular] | several | - | ATPAF1 [unknown_585] | -
HMR_6916No58: (No58) | pmet_HMR_6916 [mitochondria] + 1.16713e-06 prot_Q5TC12 [extracellular] => ATP [mitochondria] + 4 H+ [mitochondria] + H2O [mitochondria] | several | - | - | -
draw_prot_Q5TCS8 | 221.41 prot_pool [peroxisome] => prot_Q5TCS8 [extracellular] | several | - | AK9 | -
HMR_4002No5: (No5) | pmet_HMR_4002 [cytosol] + 5.55556e-07 prot_Q5TCS8 [extracellular] => AMP [cytosol] + ATP [cytosol] | several | - | - | -
HMR_4004No5: (No5) | 5.55556e-07 prot_Q5TCS8 [extracellular] + pmet_HMR_4004 [mitochondria] => AMP [mitochondria] + ATP [mitochondria] | several | - | - | -
HMR_4480No9: (No9) | 5.55556e-07 prot_Q5TCS8 [extracellular] + pmet_HMR_4480 [cytosol] => ATP [cytosol] + dAMP [cytosol] | several | - | - | -
HMR_4002_REVNo5: (reversible) (No5) | 1.05219e-06 prot_Q5TCS8 [extracellular] + pmet_HMR_4002_REV [cytosol] => 2 ADP [cytosol] | several | - | - | -
HMR_4004_REVNo5: (reversible) (No5) | 1.05219e-06 prot_Q5TCS8 [extracellular] + pmet_HMR_4004_REV [mitochondria] => 2 ADP [mitochondria] | several | - | - | -
HMR_4480_REVNo9: (reversible) (No9) | 5.55556e-07 prot_Q5TCS8 [extracellular] + pmet_HMR_4480_REV [cytosol] => ADP [cytosol] + dADP [cytosol] | several | - | - | -
draw_prot_Q5VT25 | 197.305 prot_pool [peroxisome] => prot_Q5VT25 [extracellular] | several | - | CDC42BPA | -
HMR_9577No168: (No168) | pmet_HMR_9577 [cytosol] + 1.73611 prot_Q5VT25 [extracellular] => ADP [cytosol] + phosphoprotein [cytosol] | several | - | - | -
draw_prot_Q5VTY9 | 57.3125 prot_pool [peroxisome] => prot_Q5VTY9 [extracellular] | several | - | HHAT | -
HMR_1088No2: (No2) | pmet_HMR_1088 [cytosol] + 9.4162e-06 prot_Q5VTY9 [extracellular] => acetyl-CoA [cytosol] + leukotriene E4 [cytosol] | several | - | - | -
HMR_1091No2: (No2) | 9.4162e-06 prot_Q5VTY9 [extracellular] + pmet_HMR_1091 [nucleus] => acetyl-CoA [nucleus] + leukotriene E4 [nucleus] | several | - | - | -
HMR_1088_REVNo2: (reversible) (No2) | 7.21501e-06 prot_Q5VTY9 [extracellular] + pmet_HMR_1088_REV [cytosol] => CoA [cytosol] + N-acetyl-LTE4 [cytosol] | several | - | - | -
HMR_1091_REVNo2: (reversible) (No2) | 7.21501e-06 prot_Q5VTY9 [extracellular] + pmet_HMR_1091_REV [nucleus] => CoA [nucleus] + N-acetyl-LTE4 [nucleus] | several | - | - | -
draw_prot_Q5VYS8 | 171.227 prot_pool [peroxisome] => prot_Q5VYS8 [extracellular] | several | - | ZCCHC6 | -
HMR_7161No8: (No8) | pmet_HMR_7161 [cytosol] + 0.0911743 prot_Q5VYS8 [extracellular] => PPi [cytosol] + RNA [cytosol] | several | - | - | -
draw_prot_Q5W0Z9 | 42.277 prot_pool [peroxisome] => prot_Q5W0Z9 [extracellular] | several | - | ZDHHC20 | -
HMR_1088No40: (No40) | pmet_HMR_1088 [cytosol] + 9.4162e-06 prot_Q5W0Z9 [extracellular] => acetyl-CoA [cytosol] + leukotriene E4 [cytosol] | several | - | - | -
HMR_1091No40: (No40) | 9.4162e-06 prot_Q5W0Z9 [extracellular] + pmet_HMR_1091 [nucleus] => acetyl-CoA [nucleus] + leukotriene E4 [nucleus] | several | - | - | -
HMR_1088_REVNo40: (reversible) (No40) | 7.21501e-06 prot_Q5W0Z9 [extracellular] + pmet_HMR_1088_REV [cytosol] => CoA [cytosol] + N-acetyl-LTE4 [cytosol] | several | - | - | -
HMR_1091_REVNo40: (reversible) (No40) | 7.21501e-06 prot_Q5W0Z9 [extracellular] + pmet_HMR_1091_REV [nucleus] => CoA [nucleus] + N-acetyl-LTE4 [nucleus] | several | - | - | -
draw_prot_Q5XG87 | 82.36 prot_pool [peroxisome] => prot_Q5XG87 [extracellular] | several | - | PAPD7 [unknown_586] | -
HMR_7160No12: (No12) | pmet_HMR_7160 [cytosol] + 0.00154321 prot_Q5XG87 [extracellular] => DNA [cytosol] + PPi [cytosol] | several | - | - | -
draw_prot_Q5XPI4 | 148.514 prot_pool [peroxisome] => prot_Q5XPI4 [extracellular] | several | - | RNF123 | -
HMR_4386No2: (No2) | pmet_HMR_4386 [cytosol] + 2.41546e-07 prot_Q5XPI4 [extracellular] => GDP-mannose [cytosol] + Pi [cytosol] | several | - | - | -
HMR_7266No1: (No1) | GDP-mannose [cytosol] + N,N-chitobiosyldiphosphodolichol [cytosol] + 95.7854 prot_Q9BT22 [extracellular] => beta-D-mannosyldiacetylchitobiosyldiphosphodolichol [cytosol] + GDP [cytosol] | several | - | - | -
draw_prot_Q63HM1 | 33.9913 prot_pool [peroxisome] => prot_Q63HM1 [extracellular] | several | - | AFMID | -
draw_prot_Q63HR2 | 152.58 prot_pool [peroxisome] => prot_Q63HR2 [extracellular] | several | - | TNS2 | -
HMR_6545No4: (No4) | pmet_HMR_6545 [cytosol] + 2.86074e-07 prot_Q63HR2 [extracellular] => 1-phosphatidyl-1D-myo-inositol-3-phosphate [cytosol] + Pi [cytosol] | several | - | - | -
HMR_6547No4: (No4) | 2.86074e-07 prot_Q63HR2 [extracellular] + pmet_HMR_6547 [cytosol] => PI pool [cytosol] + Pi [cytosol] | several | - | - | -
HMR_6557No4: (No4) | 2.86074e-07 prot_Q63HR2 [extracellular] + pmet_HMR_6557 [cytosol] => 1-phosphatidyl-1D-myo-inositol-3,4-bisphosphate [cytosol] + Pi [cytosol] | several | - | - | -
HMR_6591No4: (No4) | 2.86074e-07 prot_Q63HR2 [extracellular] + pmet_HMR_6591 [cytosol] => 1-phosphatidyl-1D-myo-inositol-5-phosphate [cytosol] + Pi [cytosol] | several | - | - | -
draw_prot_Q643R3 | 57.2188 prot_pool [peroxisome] => prot_Q643R3 [extracellular] | several | - | LPCAT4 | -
HMR_1088No37: (No37) | pmet_HMR_1088 [cytosol] + 0.000383894 prot_Q643R3 [extracellular] => acetyl-CoA [cytosol] + leukotriene E4 [cytosol] | several | - | - | -
HMR_1091No37: (No37) | 0.000383894 prot_Q643R3 [extracellular] + pmet_HMR_1091 [nucleus] => acetyl-CoA [nucleus] + leukotriene E4 [nucleus] | several | - | - | -
HMR_0632No4: (No4) | 0.000383894 prot_Q643R3 [extracellular] + pmet_HMR_0632 [cytosol] => CoA [cytosol] + PC-LD pool [cytosol] | several | - | - | -
HMR_0644No4: (No4) | 0.000383894 prot_Q643R3 [extracellular] + pmet_HMR_0644 [cytosol] => CoA [cytosol] + PE-LD pool [cytosol] | several | - | - | -
HMR_7602No4: (No4) | 0.000383894 prot_Q643R3 [extracellular] + pmet_HMR_7602 [cytosol] => CoA [cytosol] + O-1-alk-1-enyl-2-acyl-sn-glycero-3-phosphoethanolamine [cytosol] | several | - | - | -
HMR_7614No4: (No4) | 0.000383894 prot_Q643R3 [extracellular] + pmet_HMR_7614 [cytosol] => 1-radyl-2-acyl-sn-glycero-3-phosphocholine [cytosol] + CoA [cytosol] | several | - | - | -
HMR_1088_REVNo37: (reversible) (No37) | 0.000383894 prot_Q643R3 [extracellular] + pmet_HMR_1088_REV [cytosol] => CoA [cytosol] + N-acetyl-LTE4 [cytosol] | several | - | - | -
HMR_1091_REVNo37: (reversible) (No37) | 0.000383894 prot_Q643R3 [extracellular] + pmet_HMR_1091_REV [nucleus] => CoA [nucleus] + N-acetyl-LTE4 [nucleus] | several | - | - | -
draw_prot_Q674R7 | 101.018 prot_pool [peroxisome] => prot_Q674R7 [extracellular] | several | - | ATG9B | -
HMR_3995No1: (No1) | pmet_HMR_3995 [cytosol] + 8.34168e-06 prot_Q674R7 [extracellular] => 2 cysteine [cytosol] + NADP+ [cytosol] | several | - | - | -
HMR_3995_REVNo1: (reversible) (No1) | 5.96474e-06 prot_Q674R7 [extracellular] + pmet_HMR_3995_REV [cytosol] => cystine [cytosol] + H+ [cytosol] + NADPH [cytosol] | several | - | - | -
draw_prot_Q67FW5 | 40.7128 prot_pool [peroxisome] => prot_Q67FW5 [extracellular] | several | - | B3GNTL1 [unknown_587] | -
HMR_0765No24: (No24) | pmet_HMR_0765 [endoplasmic reticulum] + 5.46162e-08 prot_Q67FW5 [extracellular] => LacCer pool [endoplasmic reticulum] + UDP [endoplasmic reticulum] | several | - | - | -
HMR_0924No24: (No24) | 5.46162e-08 prot_Q67FW5 [extracellular] + pmet_HMR_0924 [cytosol] => digalactosylceramide [cytosol] + UDP [cytosol] | several | - | - | -
HMR_0925No24: (No24) | 5.46162e-08 prot_Q67FW5 [extracellular] + pmet_HMR_0925 [Golgi apparatus] => digalactosylceramide [Golgi apparatus] + UDP [Golgi apparatus] | several | - | - | -
HMR_0926No24: (No24) | 5.46162e-08 prot_Q67FW5 [extracellular] + pmet_HMR_0926 [cytosol] => LacCer pool [cytosol] + UDP [cytosol] | several | - | - | -
HMR_7336No3: (No3) | 0.000298686 prot_Q67FW5 [extracellular] + pmet_HMR_7336 [Golgi apparatus] => keratan sulfate I biosynthesis, precursor 2 [Golgi apparatus] + UDP [Golgi apparatus] | several | - | - | -
HMR_7338No3: (No3) | 0.000298686 prot_Q67FW5 [extracellular] + pmet_HMR_7338 [Golgi apparatus] => keratan sulfate I biosynthesis, precursor 4 [Golgi apparatus] + UDP [Golgi apparatus] | several | - | - | -
HMR_7341No3: (No3) | 0.000298686 prot_Q67FW5 [extracellular] + pmet_HMR_7341 [Golgi apparatus] => keratan sulfate I biosynthesis, precursor 7 [Golgi apparatus] + UDP [Golgi apparatus] | several | - | - | -
HMR_7344No3: (No3) | 0.000298686 prot_Q67FW5 [extracellular] + pmet_HMR_7344 [Golgi apparatus] => keratan sulfate I biosynthesis, precursor 10 [Golgi apparatus] + UDP [Golgi apparatus] | several | - | - | -
HMR_7347No3: (No3) | 0.000298686 prot_Q67FW5 [extracellular] + pmet_HMR_7347 [Golgi apparatus] => keratan sulfate I biosynthesis, precursor 13 [Golgi apparatus] + UDP [Golgi apparatus] | several | - | - | -
HMR_7350No3: (No3) | 0.000298686 prot_Q67FW5 [extracellular] + pmet_HMR_7350 [Golgi apparatus] => keratan sulfate I biosynthesis, precursor 16 [Golgi apparatus] + UDP [Golgi apparatus] | several | - | - | -
HMR_7353No3: (No3) | 0.000298686 prot_Q67FW5 [extracellular] + pmet_HMR_7353 [Golgi apparatus] => keratan sulfate I biosynthesis, precursor 19 [Golgi apparatus] + UDP [Golgi apparatus] | several | - | - | -
HMR_7356No3: (No3) | 0.000298686 prot_Q67FW5 [extracellular] + pmet_HMR_7356 [Golgi apparatus] => keratan sulfate I biosynthesis, precursor 22 [Golgi apparatus] + UDP [Golgi apparatus] | several | - | - | -
HMR_7359No3: (No3) | 0.000298686 prot_Q67FW5 [extracellular] + pmet_HMR_7359 [Golgi apparatus] => keratan sulfate I biosynthesis, precursor 25 [Golgi apparatus] + UDP [Golgi apparatus] | several | - | - | -
HMR_7362No3: (No3) | 0.000298686 prot_Q67FW5 [extracellular] + pmet_HMR_7362 [Golgi apparatus] => keratan sulfate I biosynthesis, precursor 28 [Golgi apparatus] + UDP [Golgi apparatus] | several | - | - | -
HMR_7365No3: (No3) | 0.000298686 prot_Q67FW5 [extracellular] + pmet_HMR_7365 [Golgi apparatus] => keratan sulfate I biosynthesis, precursor 31 [Golgi apparatus] + UDP [Golgi apparatus] | several | - | - | -
HMR_7368No3: (No3) | 0.000298686 prot_Q67FW5 [extracellular] + pmet_HMR_7368 [Golgi apparatus] => keratan sulfate I biosynthesis, precursor 34 [Golgi apparatus] + UDP [Golgi apparatus] | several | - | - | -
HMR_7444No3: (No3) | 0.000298686 prot_Q67FW5 [extracellular] + pmet_HMR_7444 [Golgi apparatus] => keratan sulfate II biosynthesis, precursor 3 [Golgi apparatus] + UDP [Golgi apparatus] | several | - | - | -
HMR_7446No3: (No3) | 0.000298686 prot_Q67FW5 [extracellular] + pmet_HMR_7446 [Golgi apparatus] => keratan sulfate II biosynthesis, precursor 5 [Golgi apparatus] + UDP [Golgi apparatus] | several | - | - | -
HMR_7449No3: (No3) | 0.000298686 prot_Q67FW5 [extracellular] + pmet_HMR_7449 [Golgi apparatus] => keratan sulfate II biosynthesis, precursor 8 [Golgi apparatus] + UDP [Golgi apparatus] | several | - | - | -
HMR_7473No3: (No3) | 0.000298686 prot_Q67FW5 [extracellular] + pmet_HMR_7473 [Golgi apparatus] => keratan sulfate II (core 4-linked), biosynthesis, precursor 3 [Golgi apparatus] + UDP [Golgi apparatus] | several | - | - | -
HMR_7475No3: (No3) | 0.000298686 prot_Q67FW5 [extracellular] + pmet_HMR_7475 [Golgi apparatus] => keratan sulfate II (core 4-linked), biosynthesis, precursor 5 [Golgi apparatus] + UDP [Golgi apparatus] | several | - | - | -
HMR_7478No3: (No3) | 0.000298686 prot_Q67FW5 [extracellular] + pmet_HMR_7478 [Golgi apparatus] => keratan sulfate II (core 4-linked), biosynthesis, precursor 8 [Golgi apparatus] + UDP [Golgi apparatus] | several | - | - | -
draw_prot_Q68CK6 | 64.2708 prot_pool [peroxisome] => prot_Q68CK6 [extracellular] | several | - | ACSM2B | -
HMR_0156No2: (No2) | pmet_HMR_0156 [cytosol] + 4.59137e-06 prot_Q68CK6 [extracellular] => ATP [cytosol] + butyrate [cytosol] + CoA [cytosol] | several | - | - | -
HMR_0165No2: (No2) | 4.59137e-06 prot_Q68CK6 [extracellular] + pmet_HMR_0165 [cytosol] => ATP [cytosol] + CoA [cytosol] + valeric acid [cytosol] | several | - | - | -
HMR_0168No2: (No2) | 4.59137e-06 prot_Q68CK6 [extracellular] + pmet_HMR_0168 [cytosol] => ATP [cytosol] + CoA [cytosol] + hexanoic acid [cytosol] | several | - | - | -
HMR_0171No2: (No2) | 4.59137e-06 prot_Q68CK6 [extracellular] + pmet_HMR_0171 [cytosol] => ATP [cytosol] + CoA [cytosol] + heptylic acid [cytosol] | several | - | - | -
HMR_0174No2: (No2) | 4.59137e-06 prot_Q68CK6 [extracellular] + pmet_HMR_0174 [cytosol] => ATP [cytosol] + CoA [cytosol] + octanoic acid [cytosol] | several | - | - | -
HMR_0177No2: (No2) | 4.59137e-06 prot_Q68CK6 [extracellular] + pmet_HMR_0177 [cytosol] => ATP [cytosol] + CoA [cytosol] + nonanoic acid [cytosol] | several | - | - | -
HMR_0180No2: (No2) | 4.59137e-06 prot_Q68CK6 [extracellular] + pmet_HMR_0180 [cytosol] => ATP [cytosol] + CoA [cytosol] + decanoic acid [cytosol] | several | - | - | -
HMR_0184No2: (No2) | 4.59137e-06 prot_Q68CK6 [extracellular] + pmet_HMR_0184 [cytosol] => ATP [cytosol] + CoA [cytosol] + undecylic acid [cytosol] | several | - | - | -
HMR_0156_REVNo2: (reversible) (No2) | 4.59137e-06 prot_Q68CK6 [extracellular] + pmet_HMR_0156_REV [cytosol] => AMP [cytosol] + butyryl-CoA [cytosol] + PPi [cytosol] | several | - | - | -
HMR_0165_REVNo2: (reversible) (No2) | 4.59137e-06 prot_Q68CK6 [extracellular] + pmet_HMR_0165_REV [cytosol] => AMP [cytosol] + pentanoyl-CoA [cytosol] + PPi [cytosol] | several | - | - | -
HMR_0168_REVNo2: (reversible) (No2) | 4.59137e-06 prot_Q68CK6 [extracellular] + pmet_HMR_0168_REV [cytosol] => AMP [cytosol] + hexanoyl-CoA [cytosol] + PPi [cytosol] | several | - | - | -
HMR_0171_REVNo2: (reversible) (No2) | 4.59137e-06 prot_Q68CK6 [extracellular] + pmet_HMR_0171_REV [cytosol] => AMP [cytosol] + heptanoyl-CoA [cytosol] + PPi [cytosol] | several | - | - | -
HMR_0174_REVNo2: (reversible) (No2) | 4.59137e-06 prot_Q68CK6 [extracellular] + pmet_HMR_0174_REV [cytosol] => AMP [cytosol] + octanoyl-CoA [cytosol] + PPi [cytosol] | several | - | - | -
HMR_0177_REVNo2: (reversible) (No2) | 4.59137e-06 prot_Q68CK6 [extracellular] + pmet_HMR_0177_REV [cytosol] => AMP [cytosol] + nonanoyl-CoA [cytosol] + PPi [cytosol] | several | - | - | -
HMR_0180_REVNo2: (reversible) (No2) | 4.59137e-06 prot_Q68CK6 [extracellular] + pmet_HMR_0180_REV [cytosol] => AMP [cytosol] + decanoyl-CoA [cytosol] + PPi [cytosol] | several | - | - | -
HMR_0184_REVNo2: (reversible) (No2) | 4.59137e-06 prot_Q68CK6 [extracellular] + pmet_HMR_0184_REV [cytosol] => AMP [cytosol] + PPi [cytosol] + undecanoyl-CoA [cytosol] | several | - | - | -
draw_prot_Q68CP4 | 73.2928 prot_pool [peroxisome] => prot_Q68CP4 [extracellular] | several | - | HGSNAT [unknown_588] | -
draw_prot_Q68CQ7 | 41.9349 prot_pool [peroxisome] => prot_Q68CQ7 [extracellular] | several | - | GLT8D1 [unknown_589] | -
HMR_0765No1: (No1) | pmet_HMR_0765 [endoplasmic reticulum] + 5.46162e-08 prot_Q68CQ7 [extracellular] => LacCer pool [endoplasmic reticulum] + UDP [endoplasmic reticulum] | several | - | - | -
HMR_0924No1: (No1) | 5.46162e-08 prot_Q68CQ7 [extracellular] + pmet_HMR_0924 [cytosol] => digalactosylceramide [cytosol] + UDP [cytosol] | several | - | - | -
HMR_0925No1: (No1) | 5.46162e-08 prot_Q68CQ7 [extracellular] + pmet_HMR_0925 [Golgi apparatus] => digalactosylceramide [Golgi apparatus] + UDP [Golgi apparatus] | several | - | - | -
HMR_0926No1: (No1) | 5.46162e-08 prot_Q68CQ7 [extracellular] + pmet_HMR_0926 [cytosol] => LacCer pool [cytosol] + UDP [cytosol] | several | - | - | -
draw_prot_Q6DT37 | 172.458 prot_pool [peroxisome] => prot_Q6DT37 [extracellular] | several | - | CDC42BPG | -
HMR_9577No228: (No228) | pmet_HMR_9577 [cytosol] + 1.73611 prot_Q6DT37 [extracellular] => ADP [cytosol] + phosphoprotein [cytosol] | several | - | - | -
draw_prot_Q6GMR7 | 58.303 prot_pool [peroxisome] => prot_Q6GMR7 [extracellular] | several | - | FAAH2 [unknown_590] | -
draw_prot_Q6IA69 | 79.2842 prot_pool [peroxisome] => prot_Q6IA69 [extracellular] | several | - | NADSYN1 | -
HMR_4261No1: (No1) | ATP [cytosol] + deamido-NAD [cytosol] + NH3 [cytosol] + 9.57854e-05 prot_Q6IA69 [extracellular] => AMP [cytosol] + NAD+ [cytosol] + PPi [cytosol] | several | - | - | -
HMR_4278No1: (No1) | ATP [nucleus] + deamido-NAD [nucleus] + NH3 [nucleus] + 9.57854e-05 prot_Q6IA69 [extracellular] => AMP [nucleus] + NAD+ [nucleus] + PPi [nucleus] | several | - | - | -
draw_prot_Q6IB77 | 33.9238 prot_pool [peroxisome] => prot_Q6IB77 [extracellular] | several | - | GLYAT | -
HMR_8360No1: (No1) | ethanol [peroxisome] + H2O2 [peroxisome] + 1.28008e-09 prot_Q6IB77 [extracellular] => acetaldehyde [peroxisome] + 2 H2O [peroxisome] | several | - | - | -
HMR_3980No1: (No1) | 2 H2O2 [cytosol] + 2.56016e-09 prot_Q6IB77 [extracellular] => 2 H2O [cytosol] + O2 [cytosol] | several | - | - | -
HMR_3982No1: (No1) | 2 H2O2 [mitochondria] + 2.56016e-09 prot_Q6IB77 [extracellular] => 2 H2O [mitochondria] + O2 [mitochondria] | several | - | - | -
HMR_3984No1: (No1) | 2.56016e-09 prot_Q6IB77 [extracellular] + pmet_HMR_3984 [peroxisome] => 2 H2O [peroxisome] + O2 [peroxisome] | several | - | - | -
HMR_4201No2: (No2) | 1.28008e-09 prot_Q6IB77 [extracellular] + pmet_HMR_4201 [cytosol] => formaldehyde [cytosol] + 2 H2O [cytosol] | several | - | - | -
draw_prot_Q6JQN1 | 118.833 prot_pool [peroxisome] => prot_Q6JQN1 [extracellular] | several | - | ACAD10 | -
HMR_3212No1: (No1) | pmet_HMR_3212 [mitochondria] + 2.86369e-08 prot_Q6JQN1 [extracellular] => acrylyl-CoA [mitochondria] + FADH2 [mitochondria] | several | - | - | -
HMR_3163No1: (No1) | 2.86369e-08 prot_Q6JQN1 [extracellular] + pmet_HMR_3163 [mitochondria] => crotonyl-CoA [mitochondria] + FADH2 [mitochondria] | several | - | - | -
HMR_3212_REVNo1: (reversible) (No1) | 2.86369e-08 prot_Q6JQN1 [extracellular] + pmet_HMR_3212_REV [mitochondria] => FAD [mitochondria] + propanoyl-CoA [mitochondria] | several | - | - | -
draw_prot_Q6L9W6 | 114.974 prot_pool [peroxisome] => prot_Q6L9W6 [extracellular] | several | - | B4GALNT3 [unknown_591] | -
HMR_0765No14: (No14) | pmet_HMR_0765 [endoplasmic reticulum] + 5.46162e-08 prot_Q6L9W6 [extracellular] => LacCer pool [endoplasmic reticulum] + UDP [endoplasmic reticulum] | several | - | - | -
HMR_0924No14: (No14) | 5.46162e-08 prot_Q6L9W6 [extracellular] + pmet_HMR_0924 [cytosol] => digalactosylceramide [cytosol] + UDP [cytosol] | several | - | - | -
HMR_0925No14: (No14) | 5.46162e-08 prot_Q6L9W6 [extracellular] + pmet_HMR_0925 [Golgi apparatus] => digalactosylceramide [Golgi apparatus] + UDP [Golgi apparatus] | several | - | - | -
HMR_0926No14: (No14) | 5.46162e-08 prot_Q6L9W6 [extracellular] + pmet_HMR_0926 [cytosol] => LacCer pool [cytosol] + UDP [cytosol] | several | - | - | -
draw_prot_Q6NVY1 | 43.4818 prot_pool [peroxisome] => prot_Q6NVY1 [extracellular] | several | - | HIBCH [unknown_592] | -
draw_prot_Q6P0Q8 | 196.435 prot_pool [peroxisome] => prot_Q6P0Q8 [extracellular] | several | - | MAST2 | -
HMR_9577No43: (No43) | pmet_HMR_9577 [cytosol] + 1.73611 prot_Q6P0Q8 [extracellular] => ADP [cytosol] + phosphoprotein [cytosol] | several | - | - | -
draw_prot_Q6P158 | 155.603 prot_pool [peroxisome] => prot_Q6P158 [extracellular] | several | - | DHX57 | -
HMR_6916No103: (No103) | pmet_HMR_6916 [mitochondria] + 1.25125e-05 prot_Q6P158 [extracellular] => ATP [mitochondria] + 4 H+ [mitochondria] + H2O [mitochondria] | several | - | - | -
draw_prot_Q6P1A2 | 56.0343 prot_pool [peroxisome] => prot_Q6P1A2 [extracellular] | several | - | LPCAT3 | -
HMR_1088No15: (No15) | pmet_HMR_1088 [cytosol] + 0.000383894 prot_Q6P1A2 [extracellular] => acetyl-CoA [cytosol] + leukotriene E4 [cytosol] | several | - | - | -
HMR_1091No15: (No15) | 0.000383894 prot_Q6P1A2 [extracellular] + pmet_HMR_1091 [nucleus] => acetyl-CoA [nucleus] + leukotriene E4 [nucleus] | several | - | - | -
HMR_0632No2: (No2) | 0.000383894 prot_Q6P1A2 [extracellular] + pmet_HMR_0632 [cytosol] => CoA [cytosol] + PC-LD pool [cytosol] | several | - | - | -
HMR_0644No2: (No2) | 0.000383894 prot_Q6P1A2 [extracellular] + pmet_HMR_0644 [cytosol] => CoA [cytosol] + PE-LD pool [cytosol] | several | - | - | -
HMR_7602No2: (No2) | 0.000383894 prot_Q6P1A2 [extracellular] + pmet_HMR_7602 [cytosol] => CoA [cytosol] + O-1-alk-1-enyl-2-acyl-sn-glycero-3-phosphoethanolamine [cytosol] | several | - | - | -
HMR_7614No2: (No2) | 0.000383894 prot_Q6P1A2 [extracellular] + pmet_HMR_7614 [cytosol] => 1-radyl-2-acyl-sn-glycero-3-phosphocholine [cytosol] + CoA [cytosol] | several | - | - | -
HMR_1088_REVNo15: (reversible) (No15) | 0.000383894 prot_Q6P1A2 [extracellular] + pmet_HMR_1088_REV [cytosol] => CoA [cytosol] + N-acetyl-LTE4 [cytosol] | several | - | - | -
HMR_1091_REVNo15: (reversible) (No15) | 0.000383894 prot_Q6P1A2 [extracellular] + pmet_HMR_1091_REV [nucleus] => CoA [nucleus] + N-acetyl-LTE4 [nucleus] | several | - | - | -
draw_prot_Q6P1M0 | 72.0636 prot_pool [peroxisome] => prot_Q6P1M0 [extracellular] | several | - | SLC27A4 [unknown_593] | -
HMR_1065No18: (No18) | pmet_HMR_1065 [cytosol] + 4.62963e-05 prot_Q6P1M0 [extracellular] => 9,10-epoxy-(6Z,12Z)-octadecadienoic acid [cytosol] + acetyl-CoA [cytosol] + AMP [cytosol] + H2O2 [cytosol] + NADH [cytosol] + PPi [cytosol] | several | - | - | -
HMR_1067No18: (No18) | 4.62963e-05 prot_Q6P1M0 [extracellular] + pmet_HMR_1067 [cytosol] => 5,6-epoxy-(8Z)-tetradecenoic acid [cytosol] + acetyl-CoA [cytosol] + AMP [cytosol] + H2O2 [cytosol] + NADH [cytosol] + PPi [cytosol] | several | - | - | -
HMR_1068No18: (No18) | 4.62963e-05 prot_Q6P1M0 [extracellular] + pmet_HMR_1068 [cytosol] => 12,13-epoxy-(6Z,9Z)-octadecadienoic acid [cytosol] + acetyl-CoA [cytosol] + AMP [cytosol] + H2O2 [cytosol] + NADH [cytosol] + PPi [cytosol] | several | - | - | -
HMR_1070No18: (No18) | 4.62963e-05 prot_Q6P1M0 [extracellular] + pmet_HMR_1070 [cytosol] => 8,9-epoxy-(5Z)-tetradecenoic acid [cytosol] + acetyl-CoA [cytosol] + AMP [cytosol] + H2O2 [cytosol] + NADH [cytosol] + PPi [cytosol] | several | - | - | -
HMR_0030No26: (No26) | 4.62963e-05 prot_Q6P1M0 [extracellular] + pmet_HMR_0030 [cytosol] => activation-ppara [nucleus] | several | - | - | -
HMR_6432No18: (No18) | 4.62963e-05 prot_Q6P1M0 [extracellular] + pmet_HMR_6432 [mitochondria] => 11-carboxy-alpha-tocotrienol [mitochondria] + AMP [mitochondria] + H2O2 [mitochondria] + NADH [mitochondria] + PPi [mitochondria] + propanoyl-CoA [mitochondria] | several | - | - | -
HMR_6433No19: (No19) | 4.62963e-05 prot_Q6P1M0 [extracellular] + pmet_HMR_6433 [mitochondria] => 9-carboxy-alpha-tocotrienol [mitochondria] + acetyl-CoA [mitochondria] + AMP [mitochondria] + H2O2 [mitochondria] + NADH [mitochondria] + PPi [mitochondria] | several | - | - | -
HMR_6435No19: (No19) | 4.62963e-05 prot_Q6P1M0 [extracellular] + pmet_HMR_6435 [mitochondria] => 5-carboxy-alpha-chromanol [mitochondria] + acetyl-CoA [mitochondria] + AMP [mitochondria] + H2O2 [mitochondria] + NADH [mitochondria] + PPi [mitochondria] | several | - | - | -
HMR_6436No18: (No18) | 4.62963e-05 prot_Q6P1M0 [extracellular] + pmet_HMR_6436 [mitochondria] => 3-carboxy-alpha-chromanol [mitochondria] + AMP [mitochondria] + H2O2 [mitochondria] + NADH [mitochondria] + PPi [mitochondria] + propanoyl-CoA [mitochondria] | several | - | - | -
HMR_6448No19: (No19) | 4.62963e-05 prot_Q6P1M0 [extracellular] + pmet_HMR_6448 [mitochondria] => 9-carboxy-gamma-tocotrienol [mitochondria] + acetyl-CoA [mitochondria] + AMP [mitochondria] + H2O2 [mitochondria] + NADH [mitochondria] + PPi [mitochondria] | several | - | - | -
HMR_6450No18: (No18) | 4.62963e-05 prot_Q6P1M0 [extracellular] + pmet_HMR_6450 [mitochondria] => 7-carboxy-gamma-tocotrienol [mitochondria] + AMP [mitochondria] + H2O2 [mitochondria] + NADH [mitochondria] + PPi [mitochondria] + propanoyl-CoA [mitochondria] | several | - | - | -
HMR_6451No19: (No19) | 4.62963e-05 prot_Q6P1M0 [extracellular] + pmet_HMR_6451 [mitochondria] => 5-carboxy-gamma-chromanol [mitochondria] + acetyl-CoA [mitochondria] + AMP [mitochondria] + H2O2 [mitochondria] + NADH [mitochondria] + PPi [mitochondria] | several | - | - | -
HMR_6453No18: (No18) | 4.62963e-05 prot_Q6P1M0 [extracellular] + pmet_HMR_6453 [mitochondria] => AMP [mitochondria] + gamma-carboxyethyl-hydroxychroman [mitochondria] + H2O2 [mitochondria] + NADH [mitochondria] + PPi [mitochondria] + propanoyl-CoA [mitochondria] | several | - | - | -
HMR_6471No18: (No18) | 4.62963e-05 prot_Q6P1M0 [extracellular] + pmet_HMR_6471 [mitochondria] => 9-carboxy-gamma-chromanol [mitochondria] + acetyl-CoA [mitochondria] + AMP [mitochondria] + H2O2 [mitochondria] + NADH [mitochondria] + PPi [mitochondria] | several | - | - | -
HMR_6472No18: (No18) | 4.62963e-05 prot_Q6P1M0 [extracellular] + pmet_HMR_6472 [mitochondria] => 7-carboxy-gamma-chromanol [mitochondria] + AMP [mitochondria] + H2O2 [mitochondria] + NADH [mitochondria] + PPi [mitochondria] + propanoyl-CoA [mitochondria] | several | - | - | -
HMR_6473No18: (No18) | 4.62963e-05 prot_Q6P1M0 [extracellular] + pmet_HMR_6473 [mitochondria] => 5-carboxy-gamma-chromanol [mitochondria] + acetyl-CoA [mitochondria] + AMP [mitochondria] + H2O2 [mitochondria] + NADH [mitochondria] + PPi [mitochondria] | several | - | - | -
HMR_6484No18: (No18) | 4.62963e-05 prot_Q6P1M0 [extracellular] + pmet_HMR_6484 [mitochondria] => 9-carboxy-alpha-chromanol [mitochondria] + acetyl-CoA [mitochondria] + AMP [mitochondria] + H2O2 [mitochondria] + NADH [mitochondria] + PPi [mitochondria] | several | - | - | -
HMR_6486No18: (No18) | 4.62963e-05 prot_Q6P1M0 [extracellular] + pmet_HMR_6486 [mitochondria] => 7-carboxy-alpha-chromanol [mitochondria] + AMP [mitochondria] + H2O2 [mitochondria] + NADH [mitochondria] + PPi [mitochondria] + propanoyl-CoA [mitochondria] | several | - | - | -
HMR_0155No7: (No7) | 6.34196e-06 prot_Q6P1M0 [extracellular] + pmet_HMR_0155 [extracellular] => butyrate [cytosol] | several | - | - | -
HMR_0164No7: (No7) | 4.62963e-05 prot_Q6P1M0 [extracellular] + pmet_HMR_0164 [extracellular] => valeric acid [cytosol] | several | - | - | -
HMR_0167No7: (No7) | 4.62963e-05 prot_Q6P1M0 [extracellular] + pmet_HMR_0167 [extracellular] => hexanoic acid [cytosol] | several | - | - | -
HMR_0170No7: (No7) | 4.62963e-05 prot_Q6P1M0 [extracellular] + pmet_HMR_0170 [extracellular] => heptylic acid [cytosol] | several | - | - | -
HMR_0173No7: (No7) | 4.62963e-05 prot_Q6P1M0 [extracellular] + pmet_HMR_0173 [extracellular] => octanoic acid [cytosol] | several | - | - | -
HMR_0176No7: (No7) | 4.62963e-05 prot_Q6P1M0 [extracellular] + pmet_HMR_0176 [extracellular] => nonanoic acid [cytosol] | several | - | - | -
HMR_0179No7: (No7) | 4.62963e-05 prot_Q6P1M0 [extracellular] + pmet_HMR_0179 [extracellular] => decanoic acid [cytosol] | several | - | - | -
HMR_0183No7: (No7) | 4.62963e-05 prot_Q6P1M0 [extracellular] + pmet_HMR_0183 [extracellular] => undecylic acid [cytosol] | several | - | - | -
HMR_0187No7: (No7) | 4.62963e-05 prot_Q6P1M0 [extracellular] + pmet_HMR_0187 [extracellular] => lauric acid [cytosol] | several | - | - | -
HMR_0191No7: (No7) | 4.62963e-05 prot_Q6P1M0 [extracellular] + pmet_HMR_0191 [extracellular] => tridecylic acid [cytosol] | several | - | - | -
HMR_0195No7: (No7) | 4.62963e-05 prot_Q6P1M0 [extracellular] + pmet_HMR_0195 [extracellular] => myristic acid [cytosol] | several | - | - | -
HMR_0199No7: (No7) | 4.62963e-05 prot_Q6P1M0 [extracellular] + pmet_HMR_0199 [extracellular] => (9E)-tetradecenoic acid [cytosol] | several | - | - | -
HMR_0203No7: (No7) | 4.62963e-05 prot_Q6P1M0 [extracellular] + pmet_HMR_0203 [extracellular] => (7Z)-tetradecenoic acid [cytosol] | several | - | - | -
HMR_0208No7: (No7) | 4.62963e-05 prot_Q6P1M0 [extracellular] + pmet_HMR_0208 [extracellular] => physeteric acid [cytosol] | several | - | - | -
HMR_0212No7: (No7) | 4.62963e-05 prot_Q6P1M0 [extracellular] + pmet_HMR_0212 [extracellular] => pentadecylic acid [cytosol] | several | - | - | -
HMR_0216No7: (No7) | 0.0106838 prot_Q6P1M0 [extracellular] + pmet_HMR_0216 [extracellular] => palmitate [cytosol] | several | - | - | -
HMR_0225No7: (No7) | 4.62963e-05 prot_Q6P1M0 [extracellular] + pmet_HMR_0225 [extracellular] => palmitolate [cytosol] | several | - | - | -
HMR_0232No7: (No7) | 4.62963e-05 prot_Q6P1M0 [extracellular] + pmet_HMR_0232 [extracellular] => 7-palmitoleic acid [cytosol] | several | - | - | -
HMR_0236No7: (No7) | 4.62963e-05 prot_Q6P1M0 [extracellular] + pmet_HMR_0236 [extracellular] => margaric acid [cytosol] | several | - | - | -
HMR_0240No7: (No7) | 4.62963e-05 prot_Q6P1M0 [extracellular] + pmet_HMR_0240 [extracellular] => (10Z)-heptadecenoic acid [cytosol] | several | - | - | -
HMR_0244No7: (No7) | 4.62963e-05 prot_Q6P1M0 [extracellular] + pmet_HMR_0244 [extracellular] => 9-heptadecylenic acid [cytosol] | several | - | - | -
HMR_0248No7: (No7) | 0.00448029 prot_Q6P1M0 [extracellular] + pmet_HMR_0248 [extracellular] => stearate [cytosol] | several | - | - | -
HMR_0254No7: (No7) | 4.62963e-05 prot_Q6P1M0 [extracellular] + pmet_HMR_0254 [extracellular] => (13Z)-octadecenoic acid [cytosol] | several | - | - | -
HMR_0258No7: (No7) | 4.62963e-05 prot_Q6P1M0 [extracellular] + pmet_HMR_0258 [extracellular] => cis-vaccenic acid [cytosol] | several | - | - | -
HMR_0262No7: (No7) | 4.62963e-05 prot_Q6P1M0 [extracellular] + pmet_HMR_0262 [extracellular] => oleate [cytosol] | several | - | - | -
HMR_0266No7: (No7) | 4.62963e-05 prot_Q6P1M0 [extracellular] + pmet_HMR_0266 [extracellular] => elaidate [cytosol] | several | - | - | -
HMR_0270No7: (No7) | 4.62963e-05 prot_Q6P1M0 [extracellular] + pmet_HMR_0270 [extracellular] => (7Z)-octadecenoic acid [cytosol] | several | - | - | -
HMR_0274No7: (No7) | 4.62963e-05 prot_Q6P1M0 [extracellular] + pmet_HMR_0274 [extracellular] => (6Z,9Z)-octadecadienoic acid [cytosol] | several | - | - | -
HMR_0278No7: (No7) | 4.62963e-05 prot_Q6P1M0 [extracellular] + pmet_HMR_0278 [extracellular] => nonadecylic acid [cytosol] | several | - | - | -
HMR_0282No7: (No7) | 4.62963e-05 prot_Q6P1M0 [extracellular] + pmet_HMR_0282 [extracellular] => eicosanoate [cytosol] | several | - | - | -
HMR_0288No7: (No7) | 4.62963e-05 prot_Q6P1M0 [extracellular] + pmet_HMR_0288 [extracellular] => (13Z)-eicosenoic acid [cytosol] | several | - | - | -
HMR_0292No7: (No7) | 4.62963e-05 prot_Q6P1M0 [extracellular] + pmet_HMR_0292 [extracellular] => cis-gondoic acid [cytosol] | several | - | - | -
draw_prot_Q6P4F1 | 56.0938 prot_pool [peroxisome] => prot_Q6P4F1 [extracellular] | several | - | FUT10 | -
HMR_0765No23: (No23) | pmet_HMR_0765 [endoplasmic reticulum] + 5.46162e-08 prot_Q6P4F1 [extracellular] => LacCer pool [endoplasmic reticulum] + UDP [endoplasmic reticulum] | several | - | - | -
HMR_0924No23: (No23) | 5.46162e-08 prot_Q6P4F1 [extracellular] + pmet_HMR_0924 [cytosol] => digalactosylceramide [cytosol] + UDP [cytosol] | several | - | - | -
HMR_0925No23: (No23) | 5.46162e-08 prot_Q6P4F1 [extracellular] + pmet_HMR_0925 [Golgi apparatus] => digalactosylceramide [Golgi apparatus] + UDP [Golgi apparatus] | several | - | - | -
HMR_0926No23: (No23) | 5.46162e-08 prot_Q6P4F1 [extracellular] + pmet_HMR_0926 [cytosol] => LacCer pool [cytosol] + UDP [cytosol] | several | - | - | -
draw_prot_Q6P5Z2 | 99.42 prot_pool [peroxisome] => prot_Q6P5Z2 [extracellular] | several | - | PKN3 [unknown_594] | -
HMR_9577No191: (No191) | pmet_HMR_9577 [cytosol] + 2.80584e-05 prot_Q6P5Z2 [extracellular] => ADP [cytosol] + phosphoprotein [cytosol] | several | - | - | -
draw_prot_Q6P9G0 | 26.6888 prot_pool [peroxisome] => prot_Q6P9G0 [extracellular] | several | - | CYB5D1 | -
draw_prot_Q6PCB7 | 71.1076 prot_pool [peroxisome] => prot_Q6PCB7 [extracellular] | several | - | SLC27A1 | -
HMR_1065No9: (No9) | pmet_HMR_1065 [cytosol] + 4.62963e-05 prot_Q6PCB7 [extracellular] => 9,10-epoxy-(6Z,12Z)-octadecadienoic acid [cytosol] + acetyl-CoA [cytosol] + AMP [cytosol] + H2O2 [cytosol] + NADH [cytosol] + PPi [cytosol] | several | - | - | -
HMR_1067No9: (No9) | 4.62963e-05 prot_Q6PCB7 [extracellular] + pmet_HMR_1067 [cytosol] => 5,6-epoxy-(8Z)-tetradecenoic acid [cytosol] + acetyl-CoA [cytosol] + AMP [cytosol] + H2O2 [cytosol] + NADH [cytosol] + PPi [cytosol] | several | - | - | -
HMR_1068No9: (No9) | 4.62963e-05 prot_Q6PCB7 [extracellular] + pmet_HMR_1068 [cytosol] => 12,13-epoxy-(6Z,9Z)-octadecadienoic acid [cytosol] + acetyl-CoA [cytosol] + AMP [cytosol] + H2O2 [cytosol] + NADH [cytosol] + PPi [cytosol] | several | - | - | -
HMR_1070No9: (No9) | 4.62963e-05 prot_Q6PCB7 [extracellular] + pmet_HMR_1070 [cytosol] => 8,9-epoxy-(5Z)-tetradecenoic acid [cytosol] + acetyl-CoA [cytosol] + AMP [cytosol] + H2O2 [cytosol] + NADH [cytosol] + PPi [cytosol] | several | - | - | -
HMR_0025No4: (No4) | 4.62963e-05 prot_Q6PCB7 [extracellular] + pmet_HMR_0025 [nucleus] => activation-ppara [cytosol] | several | - | - | -
HMR_0030No13: (No13) | 4.62963e-05 prot_Q6PCB7 [extracellular] + pmet_HMR_0030 [cytosol] => activation-ppara [nucleus] | several | - | - | -
HMR_6432No9: (No9) | 4.62963e-05 prot_Q6PCB7 [extracellular] + pmet_HMR_6432 [mitochondria] => 11-carboxy-alpha-tocotrienol [mitochondria] + AMP [mitochondria] + H2O2 [mitochondria] + NADH [mitochondria] + PPi [mitochondria] + propanoyl-CoA [mitochondria] | several | - | - | -
HMR_6433No10: (No10) | 4.62963e-05 prot_Q6PCB7 [extracellular] + pmet_HMR_6433 [mitochondria] => 9-carboxy-alpha-tocotrienol [mitochondria] + acetyl-CoA [mitochondria] + AMP [mitochondria] + H2O2 [mitochondria] + NADH [mitochondria] + PPi [mitochondria] | several | - | - | -
HMR_6435No10: (No10) | 4.62963e-05 prot_Q6PCB7 [extracellular] + pmet_HMR_6435 [mitochondria] => 5-carboxy-alpha-chromanol [mitochondria] + acetyl-CoA [mitochondria] + AMP [mitochondria] + H2O2 [mitochondria] + NADH [mitochondria] + PPi [mitochondria] | several | - | - | -